coenzyme A biosynthesis II (eukaryotic) in an organism or community that the file does not name
Subsystem of 2_gapfilling_blastp (AuReMe/MeneVal), a genome-scale metabolic model of an organism or community that the file does not name. It holds 3 reactions and 3 genes.

1. N-[(R)-4'-Phosphopantothenoyl]-L-cysteine carboxy-lyase
   H+ + (R)-4'-phosphopantothenoyl-L-cysteine => 4'-phosphopantetheine + CO2  (cytosol)
   Genes: c4463

2. Phosphopantetheine adenylyltransferase
   H+ + 4'-phosphopantetheine + ATP => 3'-dephospho-CoA + diphosphate  (cytosol)
   Genes: c4458

3. Dephospho-CoA kinase
   ATP + 3'-dephospho-CoA => H+ + CoA + ADP  (cytosol)
   Genes: c0123